Tyrosine, Tryptophan, and Phenylalanine Metabolism in an organism or community that the file does not name
Subsystem of SRR9220460.asm1 (Gibbons-Lab/2021_microbiome_course_data), a genome-scale metabolic model of an organism or community that the file does not name. It holds 24 reactions and 30 genes.
The model file names no subsystems; reactions are grouped by the subsystem or pathway that their identifiers have in BiGG, VMH, KEGG or MetaCyc, so a group may be only a fragment of its pathway.

1. Amidase (AMID2), EC 3.5.1.11, 3.5.1.4
   H2O + 2 Phenylacetamide => Ammonium + Phenylacetic acid  (cytosol)
   Genes: k141_334_3

2. 3-deoxy-D-arabino-heptulosonate 7-phosphate synthetase (DDPA), EC 2.5.1.54
   D-Erythrose 4-phosphate + H2O + Phosphoenolpyruvate => 2-Dehydro-3-deoxy-D-arabino-heptonate 7-phosphate + Phosphate  (cytosol)
   Genes: k141_316_126 or k141_82_27

3. 3-dehydroquinate synthase (DHQS), EC 4.2.3.4
   2-Dehydro-3-deoxy-D-arabino-heptonate 7-phosphate => 3-Dehydroquinate + Phosphate  (cytosol)
   Genes: k141_167_1

4. 3-dehydroquinate dehydratase, irreversible (DHQTi), EC 4.2.1.10
   3-Dehydroquinate => 3-Dehydroshikimate + H2O  (cytosol)
   Genes: k141_167_1 or k141_295_5 or k141_301_19

5. Shikimate dehydrogenase (SHK3Dr), EC 1.1.1.25, 1.1.1.282
   3-Dehydroshikimate + H+ + Nicotinamide adenine dinucleotide phosphate - reduced <=> Nicotinamide adenine dinucleotide phosphate + Shikimate  (cytosol)
   Genes: k141_167_1 or k141_301_18 or k141_301_22 or k141_316_3

6. Shikimate kinase (SHKK), EC 2.7.1.71
   ATP + Shikimate => ADP + H+ + Shikimate 5-phosphate  (cytosol)
   Genes: k141_167_1 or k141_301_26 or k141_497_34 or k141_72_8

7. 3-phosphoshikimate 1-carboxyvinyltransferase (PSCVT), EC 2.5.1.19
   Phosphoenolpyruvate + Shikimate 5-phosphate <=> 5-O-(1-Carboxyvinyl)-3-phosphoshikimate + Phosphate  (cytosol)
   Genes: k141_167_1 or k141_301_56

8. Chorismate synthase (CHORS), EC 4.2.3.5
   5-O-(1-Carboxyvinyl)-3-phosphoshikimate => Chorismate + Phosphate  (cytosol)
   Genes: k141_229_48

9. Anthranilate synthase (ANS), EC 4.1.3.27
   Chorismate + L-Glutamine => Anthranilate + L-Glutamate + H+ + Pyruvate  (cytosol)
   Genes: k141_494_10 or k141_494_8 or k141_494_9 or (k141_494_10 and k141_494_8) or (k141_494_8 and k141_494_9)

10. Anthranilate phosphoribosyltransferase (ANPRT), EC 2.4.2.18
   Anthranilate + 5-Phospho-alpha-D-ribose 1-diphosphate => Diphosphate + N-(5-Phospho-D-ribosyl)anthranilate  (cytosol)
   Genes: k141_494_10 or k141_494_8

11. Phosphoribosylanthranilate isomerase (irreversible) (PRAIi), EC 5.3.1.24
   N-(5-Phospho-D-ribosyl)anthranilate => 1-(2-Carboxyphenylamino)-1-deoxy-D-ribulose 5-phosphate  (cytosol)
   Genes: k141_494_11 or k141_494_12

12. Indole-3-glycerol-phosphate synthase (IGPS), EC 4.1.1.48
   1-(2-Carboxyphenylamino)-1-deoxy-D-ribulose 5-phosphate + H+ => C'-(3-Indolyl)-glycerol 3-phosphate + CO2 + H2O  (cytosol)
   Genes: k141_494_11 or k141_494_12 or k141_494_9

13. Tryptophan synthase (indoleglycerol phosphate) (TRPS1), EC 4.2.1.20
   C'-(3-Indolyl)-glycerol 3-phosphate + L-Serine => Glyceraldehyde 3-phosphate + H2O + L-Tryptophan  (cytosol)
   Genes: k141_494_13 or k141_494_14 or (k141_494_13 and k141_494_14)

14. Tryptophan synthase (indoleglycerol phosphate) (TRPS3), EC 4.1.2.8, 4.2.1.20
   C'-(3-Indolyl)-glycerol 3-phosphate => Glyceraldehyde 3-phosphate + Indole  (cytosol)
   Genes: k141_494_13 or k141_494_14 or (k141_494_13 and k141_494_14)

15. Tryptophan synthase (indole) (TRPS2), EC 4.2.1.122, 4.2.1.20
   Indole + L-Serine => H2O + L-Tryptophan  (cytosol)
   Genes: k141_494_13 or (k141_494_13 and k141_494_14)

16. Phenylalanine transaminase (PHETA1), EC 2.6.1.1, 2.6.1.5, 2.6.1.57, 2.6.1.9
   2-Oxoglutarate + L-Phenylalanine <=> L-Glutamate + Phenylpyruvate  (cytosol)
   Genes: k141_165_79 or k141_168_3 or k141_169_18 or k141_229_77 or k141_309_16 or k141_334_1

17. Tyrosine transaminase (TYRTA), EC 2.6.1.1, 2.6.1.5, 2.6.1.57, 2.6.1.9
   2-Oxoglutarate + L-Tyrosine <=> 3-(4-Hydroxyphenyl)pyruvate + L-Glutamate  (cytosol)
   Genes: k141_165_79 or k141_168_3 or k141_169_18 or k141_229_77 or k141_309_16 or k141_334_1

18. Tyrosine transaminase  irreversible (TYRTAi), EC 2.6.1.1, 2.6.1.5, 2.6.1.57, 2.6.1.9
   3-(4-Hydroxyphenyl)pyruvate + L-Glutamate => 2-Oxoglutarate + L-Tyrosine  (cytosol)
   Genes: k141_169_18 or k141_309_16

19. Chorismate mutase (CHORM), EC 5.4.99.5
   Chorismate => Prephenate  (cytosol)
   Genes: k141_165_50 or k141_472_4

20. Prephenate dehydrogenase (PPND), EC 1.3.1.12
   Nicotinamide adenine dinucleotide + Prephenate => 3-(4-Hydroxyphenyl)pyruvate + CO2 + Nicotinamide adenine dinucleotide - reduced  (cytosol)
   Genes: k141_301_55 or k141_301_56

21. Prephenate dehydrogenase  NADP (PPND2), EC 1.3.1.13
   Nicotinamide adenine dinucleotide phosphate + Prephenate => 3-(4-Hydroxyphenyl)pyruvate + CO2 + Nicotinamide adenine dinucleotide phosphate - reduced  (cytosol)
   Genes: k141_301_55

22. Prephenate dehydratase (PPNDH), EC 4.2.1.51, 4.2.1.91
   H+ + Prephenate => CO2 + H2O + Phenylpyruvate  (cytosol)
   Genes: k141_472_4

23. Quinate dehydrogenase (QUINDH), EC 1.1.1.24, 1.1.1.282
   Nicotinamide adenine dinucleotide + Quinate => 3-Dehydroquinate + H+ + Nicotinamide adenine dinucleotide - reduced  (cytosol)
   Genes: k141_301_18

24. Quinate dehydrogenase (NADP) (QUINDHyi)
   Nicotinamide adenine dinucleotide phosphate + Quinate => 3-Dehydroquinate + H+ + Nicotinamide adenine dinucleotide phosphate - reduced  (cytosol)
   Genes: k141_301_18